Pathway: Biosynthesis of secondary metabolites - Aeromonas jandaei (part 3 of 3)
KEGG pathway ajd01110
Organism: Aeromonas jandaei (Prokaryotes > Bacteria > other Gammaproteobacteria > Aeromonas)
Derived from the reference map by orthology, which does not show that the pathway is active here.
Only part of this genome's gene assignments is listed here.

Further reactions:
- Phosphatidate <=> CDP-diacylglycerol. CTP + Phosphatidate <=> Diphosphate + CDP-diacylglycerol (R01799, EC 2.7.7.41). Catalysed by phosphatidate cytidylyltransferase: I6H43_05330.
- Phosphatidate <=> 1-Acyl-sn-glycerol 3-phosphate. Phosphatidate + CoA <=> 1-Acyl-sn-glycerol 3-phosphate + Acyl-CoA (R02241, EC 2.3.1.51). Catalysed by 1-acyl-sn-glycerol-3-phosphate acyltransferase: I6H43_13635.
- 1,2-Diacyl-sn-glycerol <=> Phosphatidate. ATP + 1,2-Diacyl-sn-glycerol <=> ADP + Phosphatidate (R02240, EC 2.7.1.107). Catalysed by diacylglycerol kinase (ATP): I6H43_18765, I6H43_19930.
- Links Triacylglycerol and 1,2-Diacyl-sn-glycerol. Triacylglycerol + CoA <=> 1,2-Diacyl-sn-glycerol + Acyl-CoA (R02251, EC 2.3.1.20). Catalysed by wax synthase / diacylglycerol O-acyltransferase: I6H43_00145.
- ADP <=> ATP. ATP + NDP <=> ADP + Nucleoside triphosphate (R00331, EC 2.7.4.6). Catalysed by nucleoside-diphosphate kinase: ndk (I6H43_19560).
- L-Glutamate 5-semialdehyde <=> L-Glutamyl 5-phosphate. L-Glutamate 5-semialdehyde + Orthophosphate + NADP+ <=> L-Glutamyl 5-phosphate + NADPH + H+ (R03313, EC 1.2.1.41). Catalysed by glutamate-5-semialdehyde dehydrogenase: I6H43_06370.
- N-Acetyl-L-glutamate 5-semialdehyde <=> N-Acetyl-L-glutamate 5-phosphate. N-Acetyl-L-glutamate 5-semialdehyde + Orthophosphate + NADP+ <=> N-Acetyl-L-glutamate 5-phosphate + NADPH + H+ (R03443, EC 1.2.1.38). Catalysed by N-acetyl-gamma-glutamyl-phosphate reductase: argC (I6H43_12940).
- L-Ornithine <=> Putrescine. L-Ornithine <=> Putrescine + CO2 (R00670, EC 4.1.1.17). Catalysed by ornithine decarboxylase: I6H43_04600.
- S-Adenosylmethioninamine + Putrescine <=> Spermidine. S-Adenosylmethioninamine + Putrescine <=> 5'-Methylthioadenosine + Spermidine (R01920, EC 2.5.1.16). Catalysed by spermidine synthase: I6H43_11515.
- sn-Glycerol 3-phosphate <=> Glycerone phosphate. sn-Glycerol 3-phosphate + NAD+ <=> Glycerone phosphate + NADH + H+ (R00842, EC 1.1.1.94). Catalysed by glycerol-3-phosphate dehydrogenase (NAD(P)+): gpsA (I6H43_11600).
- sn-Glycerol 3-phosphate <=> Glycerone phosphate. sn-Glycerol 3-phosphate + NADP+ <=> Glycerone phosphate + NADPH + H+ (R00844, EC 1.1.1.94). Catalysed by glycerol-3-phosphate dehydrogenase (NAD(P)+): gpsA.
- sn-Glycerol 3-phosphate <=> Glycerone phosphate. sn-Glycerol 3-phosphate + FAD <=> Glycerone phosphate + FADH2 (R00848, EC 1.1.5.3). Catalysed by glycerol-3-phosphate dehydrogenase: glpA (I6H43_01185), glpD (I6H43_19030); glycerol-3-phosphate dehydrogenase subunit B: glpB (I6H43_01190); glycerol-3-phosphate dehydrogenase subunit C: glpC (I6H43_01195).
- sn-Glycerol 3-phosphate <=> 1-Acyl-sn-glycerol 3-phosphate. sn-Glycerol 3-phosphate + Acyl-CoA <=> 1-Acyl-sn-glycerol 3-phosphate + CoA (R00851, EC 2.3.1.15). Catalysed by glycerol-3-phosphate O-acyltransferase: plsB (I6H43_09045).
- sn-Glycerol 3-phosphate <=> 1-Acyl-sn-glycerol 3-phosphate. Acyl phosphate + sn-Glycerol 3-phosphate <=> 1-Acyl-sn-glycerol 3-phosphate + Orthophosphate (R12241, EC 2.3.1.275). Catalysed by acyl phosphate:glycerol-3-phosphate acyltransferase: plsY (I6H43_12880).
- D-Ribulose 5-phosphate <=> D-Xylulose 5-phosphate (R01529, EC 5.1.3.1). Catalysed by ribulose-phosphate 3-epimerase: I6H43_16155.
- 2-Polyprenyl-6-methoxyphenol <=> 2-Polyprenyl-6-methoxy-1,4-benzoquinone. 2-Polyprenyl-6-methoxyphenol + Oxygen <=> 2-Polyprenyl-6-methoxy-1,4-benzoquinone + H2O (R08773, EC 1.14.13.-). Catalysed by 2-octaprenyl-6-methoxyphenol hydroxylase: ubiH.
- 2-Polyprenyl-6-methoxy-1,4-benzoquinone <=> 2-Polyprenyl-3-methyl-6-methoxy-1,4-benzoquinone. 2-Polyprenyl-6-methoxy-1,4-benzoquinone + S-Adenosyl-L-methionine <=> 2-Polyprenyl-3-methyl-6-methoxy-1,4-benzoquinone + S-Adenosyl-L-homocysteine (R08774). Catalysed by demethylmenaquinone methyltransferase / 2-methoxy-6-polyprenyl-1,4-benzoquinol methylase: ubiE.
- 2-Polyprenyl-3-methyl-6-methoxy-1,4-benzoquinone <=> 2-Polyprenyl-3-methyl-5-hydroxy-6-methoxy-1,4-benzoquinone. 2-Polyprenyl-3-methyl-6-methoxy-1,4-benzoquinone + Reduced acceptor + Oxygen <=> 2-Polyprenyl-3-methyl-5-hydroxy-6-methoxy-1,4-benzoquinone + Acceptor + H2O (R08775, EC 1.14.13.-). Catalysed by 3-demethoxyubiquinol 3-hydroxylase: I6H43_15855.
- D-Fructose 6-phosphate <=> D-Fructose 1,6-bisphosphate. ATP + D-Fructose 6-phosphate <=> ADP + D-Fructose 1,6-bisphosphate (R00756, EC 2.7.1.11). Catalysed by 6-phosphofructokinase 1: pfkA (I6H43_20980).
- D-Fructose 1,6-bisphosphate <=> Glycerone phosphate + D-Glyceraldehyde 3-phosphate (R01068, EC 4.1.2.13). Catalysed by fructose-bisphosphate aldolase, class II: fbaA (I6H43_14840).
- D-Glyceraldehyde 3-phosphate <=> Glycerone phosphate (R01015, EC 5.3.1.1). Catalysed by triosephosphate isomerase (TIM): I6H43_05890, I6H43_20985.
- D-Glyceraldehyde 3-phosphate <=> 3-Phospho-D-glyceroyl phosphate. D-Glyceraldehyde 3-phosphate + Orthophosphate + NAD+ <=> 3-Phospho-D-glyceroyl phosphate + NADH + H+ (R01061, EC 1.2.1.12). Catalysed by glyceraldehyde 3-phosphate dehydrogenase (phosphorylating): gap (I6H43_14170), I6H43_15685.
- D-Glyceraldehyde 3-phosphate + D-Fructose 6-phosphate <=> D-Erythrose 4-phosphate + D-Xylulose 5-phosphate. D-Fructose 6-phosphate + D-Glyceraldehyde 3-phosphate <=> D-Erythrose 4-phosphate + D-Xylulose 5-phosphate (R01067, EC 2.2.1.1). Catalysed by transketolase: tkt (I6H43_05165).
- D-Glyceraldehyde 3-phosphate + Sedoheptulose 7-phosphate <=> D-Xylulose 5-phosphate + D-Ribose 5-phosphate. Sedoheptulose 7-phosphate + D-Glyceraldehyde 3-phosphate <=> D-Ribose 5-phosphate + D-Xylulose 5-phosphate (R01641, EC 2.2.1.1). Catalysed by transketolase: tkt.
- D-Ribose 5-phosphate <=> 5-Phospho-alpha-D-ribose 1-diphosphate. ATP + D-Ribose 5-phosphate <=> AMP + 5-Phospho-alpha-D-ribose 1-diphosphate (R01049, EC 2.7.6.1). Catalysed by ribose-phosphate pyrophosphokinase: I6H43_16345.
- D-Ribose 5-phosphate <=> D-Ribulose 5-phosphate (R01056, EC 5.3.1.6). Catalysed by ribose 5-phosphate isomerase A: rpiA (I6H43_18775).
- D-Glyceraldehyde 3-phosphate + Sedoheptulose 7-phosphate <=> D-Erythrose 4-phosphate + D-Fructose 6-phosphate. Sedoheptulose 7-phosphate + D-Glyceraldehyde 3-phosphate <=> D-Erythrose 4-phosphate + D-Fructose 6-phosphate (R08575, EC 2.2.1.2). Catalysed by transaldolase: tal (I6H43_05265).
- D-Fructose 6-phosphate <=> D-Fructose 1,6-bisphosphate. D-Fructose 1,6-bisphosphate + H2O <=> D-Fructose 6-phosphate + Orthophosphate (R00762, EC 3.1.3.11). Catalysed by fructose-1,6-bisphosphatase II: glpX (I6H43_12145); fructose-1,6-bisphosphatase I: fbp (I6H43_20290).
- 2-Oxoadipate <=> Glutaryl-CoA. 2-Oxoadipate + CoA + NAD+ <=> Glutaryl-CoA + CO2 + NADH + H+ (R01933, EC 1.2.1.-). Catalysed by dihydrolipoyl dehydrogenase: lpdA; 2-oxoglutarate dehydrogenase E2 component (dihydrolipoamide succinyltransferase): odhB.
- Indole <=> L-Tryptophan. L-Serine + Indole <=> L-Tryptophan + H2O (R00674, EC 4.2.1.20). Catalysed by tryptophan synthase alpha chain: trpA; tryptophan synthase beta chain: trpB.
- L-Arginine <=> L-Citrulline. L-Arginine + H2O <=> L-Citrulline + Ammonia (R00552, EC 3.5.3.6). Catalysed by arginine deiminase: arcA (I6H43_09670).
- L-Arginine <=> Agmatine. L-Arginine <=> Agmatine + CO2 (R00566, EC 4.1.1.19). Catalysed by arginine decarboxylase: speA (I6H43_18075).
- Agmatine <=> N-Carbamoylputrescine. Agmatine + H2O <=> N-Carbamoylputrescine + Ammonia (R01416, EC 3.5.3.12). Catalysed by agmatine deiminase: I6H43_08315, aguA (I6H43_14675).
- Prephenate <=> 3-(4-Hydroxyphenyl)pyruvate. Prephenate + NAD+ <=> 3-(4-Hydroxyphenyl)pyruvate + CO2 + NADH + H+ (R01728, EC 1.3.1.12). Catalysed by chorismate mutase / prephenate dehydrogenase: tyrA.
- Isocitrate <=> 2-Oxoglutarate. Isocitrate + NAD+ <=> 2-Oxoglutarate + CO2 + NADH + H+ (R00709, EC 1.1.1.41). Catalysed by isocitrate dehydrogenase (NAD+): I6H43_05465.
- Isocitrate <=> Oxalosuccinate. Isocitrate + NADP+ <=> Oxalosuccinate + NADPH + H+ (R01899, EC 1.1.1.42). Catalysed by isocitrate dehydrogenase: icd (I6H43_18600).
- Oxalosuccinate <=> 2-Oxoglutarate. Oxalosuccinate <=> 2-Oxoglutarate + CO2 (R00268, EC 1.1.1.42). Catalysed by isocitrate dehydrogenase: icd.
- (S)-Malate <=> Fumarate. (S)-Malate <=> Fumarate + H2O (R01082, EC 4.2.1.2). Catalysed by fumarate hydratase, class I: I6H43_20955.
- D-Glucose 1-phosphate <=> alpha-D-Glucose 6-phosphate (R00959, EC 5.4.2.2). Catalysed by phosphoglucomutase: I6H43_03345.
- alpha-D-Glucose 6-phosphate <=> beta-D-Glucose 6-phosphate (R02739, EC 5.1.3.15, 5.3.1.9). Catalysed by glucose-6-phosphate 1-epimerase: I6H43_14175; glucose-6-phosphate isomerase: pgi (I6H43_09175).
- alpha-D-Glucose 6-phosphate <=> beta-D-Fructose 6-phosphate (R02740, EC 5.3.1.9). Catalysed by glucose-6-phosphate isomerase: pgi.
- alpha-D-Glucose 6-phosphate <=> D-Fructose 6-phosphate (R13199, EC 5.3.1.9). Catalysed by glucose-6-phosphate isomerase: pgi.
- D-Glucose 1-phosphate <=> D-Glucose 6-phosphate (R08639, EC 5.4.2.2). Catalysed by phosphoglucomutase: I6H43_03345.
- D-Glucose 6-phosphate <=> D-Glucose. ATP + D-Glucose <=> ADP + D-Glucose 6-phosphate (R00299, EC 2.7.1.2). Catalysed by glucokinase: glk (I6H43_16800).
- D-Gluconic acid <=> 6-Phospho-D-gluconate. ATP + D-Gluconic acid <=> ADP + 6-Phospho-D-gluconate (R01737, EC 2.7.1.12). Catalysed by gluconokinase: I6H43_11545.
- D-Glucose 6-phosphate <=> D-Fructose 6-phosphate (R00771, EC 5.3.1.9). Catalysed by glucose-6-phosphate isomerase: pgi.
- 1D-myo-Inositol 3-phosphate <=> myo-Inositol. 1D-myo-Inositol 3-phosphate + H2O <=> myo-Inositol + Orthophosphate (R01187, EC 3.1.3.25). Catalysed by myo-inositol-1(or 4)-monophosphatase: suhB (I6H43_02360).
- Starch <=> D-Glucose 1-phosphate. Starch + Orthophosphate <=> Amylose + D-Glucose 1-phosphate (R02111, EC 2.4.1.1). Catalysed by glycogen phosphorylase: I6H43_01445; 4-alpha-glucanotransferase: malQ (I6H43_14165); pullulanase: pulA (I6H43_07860).
- Starch <=> Maltose + Dextrin. Starch <=> Dextrin + Maltose (R02112, EC 3.2.1.1, 3.2.1.133). Catalysed by alpha-amylase: I6H43_00575, I6H43_05010; cyclomaltodextrinase / maltogenic alpha-amylase / neopullulanase: I6H43_13240.
- Maltodextrin <=> Maltose. Maltodextrin + H2O <=> Maltose (R11262, EC 3.2.1.1, 3.2.1.133). Catalysed by alpha-amylase: I6H43_00575, I6H43_05010; cyclomaltodextrinase / maltogenic alpha-amylase / neopullulanase: I6H43_13240.
- L-Homoserine <=> O-Succinyl-L-homoserine. Succinyl-CoA + L-Homoserine <=> CoA + O-Succinyl-L-homoserine (R01777, EC 2.3.1.46). Catalysed by homoserine O-succinyltransferase/O-acetyltransferase: metA (I6H43_13210).
- O-Succinyl-L-homoserine <=> Succinate + L-Cystathionine. O-Succinyl-L-homoserine + L-Cysteine <=> L-Cystathionine + Succinate (R03260, EC 2.5.1.48). Catalysed by cystathionine gamma-synthase: metB (I6H43_08050).
- Succinate <=> Succinyl-CoA. ATP + Succinate + CoA <=> ADP + Orthophosphate + Succinyl-CoA (R00405, EC 6.2.1.5). Catalysed by succinyl-CoA synthetase alpha subunit: sucD (I6H43_01310); succinyl-CoA synthetase beta subunit: sucC (I6H43_01315).
- Succinate <=> Fumarate. Quinone + Succinate <=> Hydroquinone + Fumarate (R02164, EC 1.3.5.1). Catalysed by succinate dehydrogenase flavoprotein subunit: sdhA (I6H43_01335); succinate dehydrogenase iron-sulfur subunit: I6H43_01330; succinate dehydrogenase cytochrome b subunit: sdhC (I6H43_01345); succinate dehydrogenase membrane anchor subunit: sdhD (I6H43_01340); succinate dehydrogenase flavoprotein subunit: frdA (I6H43_16045); succinate dehydrogenase iron-sulfur subunit: I6H43_16040; succinate dehydrogenase subunit C: I6H43_16035; succinate dehydrogenase subunit D: frdD (I6H43_16030).
- L-Threonine <=> 2-Oxobutanoate. L-Threonine <=> 2-Oxobutanoate + Ammonia (R00996, EC 4.3.1.19). Catalysed by threonine dehydratase: ilvA, tdcB.
- Fe-coproporphyrin III <=> Coproporphyrin III. Fe-coproporphyrin III + 2 H+ <=> Coproporphyrin III + Fe2+ (R11329, EC 4.99.1.9). Catalysed by protoporphyrin/coproporphyrin ferrochelatase: hemH.
- Aminofructose 6-phosphate <=> Iminoerythrose 4-phosphate. Aminofructose 6-phosphate + D-Ribose 5-phosphate <=> Iminoerythrose 4-phosphate + Sedoheptulose 7-phosphate (R06590, EC 2.2.1.1). Catalysed by transketolase: tkt.
- AMP <=> ADP. ATP + AMP <=> 2 ADP (R00127, EC 2.7.4.3). Catalysed by adenylate kinase: adk (I6H43_20070).
- IMP <=> 1-(5'-Phosphoribosyl)-5-formamido-4-imidazolecarboxamide. IMP + H2O <=> 1-(5'-Phosphoribosyl)-5-formamido-4-imidazolecarboxamide (R01127, EC 3.5.4.10). Catalysed by phosphoribosylaminoimidazolecarboxamide formyltransferase / IMP cyclohydrolase: purH (I6H43_07205).
- IMP <=> Xanthosine 5'-phosphate. IMP + NAD+ + H2O <=> Xanthosine 5'-phosphate + NADH + H+ (R01130, EC 1.1.1.205). Catalysed by IMP dehydrogenase: guaB (I6H43_20235).
- Xanthosine 5'-phosphate <=> Xanthine. Xanthosine 5'-phosphate + Diphosphate <=> Xanthine + 5-Phospho-alpha-D-ribose 1-diphosphate (R02142, EC 2.4.2.22, 2.4.2.8). Catalysed by hypoxanthine phosphoribosyltransferase: hpt (I6H43_14405); xanthine phosphoribosyltransferase: gpt (I6H43_06390).
- Xanthosine 5'-phosphate <=> Xanthosine. Xanthosine 5'-phosphate + H2O <=> Xanthosine + Orthophosphate (R02719, EC 3.1.3.5). Catalysed by 5'-nucleotidase: I6H43_00965, I6H43_16340; 5'-nucleotidase: I6H43_02070; 5'/3'-nucleotidase: surE (I6H43_14635); 5'-nucleotidase / UDP-sugar diphosphatase: I6H43_15335.
- Xanthosine <=> Xanthine. Xanthosine + Orthophosphate <=> Xanthine + alpha-D-Ribose 1-phosphate (R02297, EC 2.4.2.1). Catalysed by purine-nucleoside phosphorylase: deoD (I6H43_03880), deoD (I6H43_07430); purine/pyrimidine-nucleoside phosphorylase: I6H43_20970.
- L-Asparagine <=> L-Aspartate. ATP + L-Aspartate + Ammonia <=> AMP + Diphosphate + L-Asparagine (R00483, EC 6.3.1.1). Catalysed by aspartate--ammonia ligase: I6H43_09475.
- L-Asparagine <=> L-Aspartate. L-Asparagine + H2O <=> L-Aspartate + Ammonia (R00485, EC 3.5.1.1). Catalysed by L-asparaginase: ansB (I6H43_13100), ansA (I6H43_15675).
- Sulfate <=> Adenylyl sulfate. ATP + Sulfate <=> Diphosphate + Adenylyl sulfate (R00529, EC 2.7.7.4). Catalysed by sulfate adenylyltransferase subunit 1: cysN (I6H43_14210); sulfate adenylyltransferase subunit 2: cysD (I6H43_14205).
- L-Asparagine <=> L-Aspartate. ATP + L-Aspartate + L-Glutamine + H2O <=> AMP + Diphosphate + L-Asparagine + L-Glutamate (R00578, EC 6.3.5.4). Catalysed by asparagine synthase (glutamine-hydrolysing): asnB (I6H43_02085).
- N-Acetylornithine <=> L-Ornithine. N-Acetylornithine + H2O <=> Acetate + L-Ornithine (R00669, EC 3.5.1.16). Catalysed by acetylornithine deacetylase: argE (I6H43_12945).
- Ethanol <=> Acetaldehyde. Ethanol + NAD+ <=> Acetaldehyde + NADH + H+ (R00754, EC 1.1.1.1). Catalysed by acetaldehyde dehydrogenase / alcohol dehydrogenase: adhE (I6H43_18685); alcohol dehydrogenase: yiaY (I6H43_03665).
- 5-Phosphoribosylamine <=> 5-Phospho-alpha-D-ribose 1-diphosphate. 5-Phosphoribosylamine + Diphosphate + L-Glutamate <=> L-Glutamine + 5-Phospho-alpha-D-ribose 1-diphosphate + H2O (R01072, EC 2.4.2.14). Catalysed by amidophosphoribosyltransferase: purF (I6H43_20060).
- L-Leucine <=> 4-Methyl-2-oxopentanoate. L-Leucine + 2-Oxoglutarate <=> 4-Methyl-2-oxopentanoate + L-Glutamate (R01090, EC 2.6.1.42). Catalysed by branched-chain amino acid aminotransferase: I6H43_09920.
- Butanoyl-CoA <=> Crotonoyl-CoA. Butanoyl-CoA + NAD+ <=> Crotonoyl-CoA + NADH + H+ (R01171, EC 1.3.1.44). Catalysed by enoyl-[acyl-carrier protein] reductase / trans-2-enoyl-CoA reductase (NAD+): I6H43_10920, I6H43_18150.
- alpha-D-Glucose <=> beta-D-Glucose (R01602, EC 5.1.3.3). Catalysed by aldose 1-epimerase: galM (I6H43_11270), I6H43_17455.
- beta-D-Glucose <=> beta-D-Glucose 6-phosphate. ATP + beta-D-Glucose <=> ADP + beta-D-Glucose 6-phosphate (R01600, EC 2.7.1.2). Catalysed by glucokinase: glk.
- beta-D-Glucose <=> beta-D-Glucose 6-phosphate. Polyphosphate + beta-D-Glucose <=> Polyphosphate + beta-D-Glucose 6-phosphate (R02187, EC 2.7.1.63). Catalysed by polyphosphate glucokinase: I6H43_06775.
- alpha-D-Glucose <=> alpha-D-Glucose 6-phosphate. ATP + alpha-D-Glucose <=> ADP + alpha-D-Glucose 6-phosphate (R01786, EC 2.7.1.2). Catalysed by glucokinase: glk.
- (S)-3-Hydroxybutanoyl-CoA <=> Acetoacetyl-CoA. (S)-3-Hydroxybutanoyl-CoA + NAD+ <=> Acetoacetyl-CoA + NADH + H+ (R01975, EC 1.1.1.35). Catalysed by 3-hydroxyacyl-CoA dehydrogenase / enoyl-CoA hydratase / 3-hydroxybutyryl-CoA epimerase: fadJ (I6H43_20910); 3-hydroxyacyl-CoA dehydrogenase / enoyl-CoA hydratase / 3-hydroxybutyryl-CoA epimerase / enoyl-CoA isomerase: fadB (I6H43_10195).
- alpha-D-Glucose <=> alpha-D-Glucose 6-phosphate. Polyphosphate + alpha-D-Glucose <=> Polyphosphate + alpha-D-Glucose 6-phosphate (R02189, EC 2.7.1.63). Catalysed by polyphosphate glucokinase: I6H43_06775.
- N-Acetylornithine <=> N-Acetyl-L-glutamate 5-semialdehyde. N-Acetylornithine + 2-Oxoglutarate <=> N-Acetyl-L-glutamate 5-semialdehyde + L-Glutamate (R02283, EC 2.6.1.11). Catalysed by acetylornithine/N-succinyldiaminopimelate aminotransferase: I6H43_16180.
- Long-chain acyl-CoA <=> Long-chain alcohol. Long-chain acyl-CoA + 2 NADPH + 2 H+ <=> Long-chain alcohol + 2 NADP+ + CoA (R10104, EC 1.2.1.84). Catalysed by alcohol-forming fatty acyl-CoA reductase: I6H43_00170.
- Long-chain alcohol <=> Wax ester. Long-chain acyl-CoA + Long-chain alcohol <=> CoA + Wax ester (R13459, EC 2.3.1.75). Catalysed by wax synthase / diacylglycerol O-acyltransferase: I6H43_00145.
- (S)-3-Hydroxybutanoyl-CoA <=> Crotonoyl-CoA. (S)-3-Hydroxybutanoyl-CoA <=> Crotonoyl-CoA + H2O (R03026, EC 4.2.1.17). Catalysed by 3-hydroxyacyl-CoA dehydrogenase / enoyl-CoA hydratase / 3-hydroxybutyryl-CoA epimerase: fadJ; 3-hydroxyacyl-CoA dehydrogenase / enoyl-CoA hydratase / 3-hydroxybutyryl-CoA epimerase / enoyl-CoA isomerase: fadB.
- Links (S)-2-Methylbutanoyl-CoA and CoA. (S)-2-Methylbutanoyl-CoA + Enzyme N6-(dihydrolipoyl)lysine <=> CoA + [Dihydrolipoyllysine-residue (2-methylpropanoyl)transferase] S-(2-methylbutanoyl)dihydrolipoyllysine (R03174, EC 2.3.1.168). Catalysed by 2-oxoisovalerate dehydrogenase E2 component (dihydrolipoyl transacylase): I6H43_03195.
- 5-Phosphoribosylamine <=> 5'-Phosphoribosylglycinamide. ATP + 5-Phosphoribosylamine + Glycine <=> ADP + Orthophosphate + 5'-Phosphoribosylglycinamide (R04144, EC 6.3.4.13). Catalysed by phosphoribosylamine---glycine ligase: purD (I6H43_07200).
- 5'-Phosphoribosylglycinamide <=> 5'-Phosphoribosyl-N-formylglycinamide. 10-Formyltetrahydrofolate + 5'-Phosphoribosylglycinamide <=> Tetrahydrofolate + 5'-Phosphoribosyl-N-formylglycinamide (R04325, EC 2.1.2.2). Catalysed by phosphoribosylglycinamide formyltransferase 1: purN (I6H43_02980).
- 5'-Phosphoribosyl-N-formylglycinamide <=> 2-(Formamido)-N1-(5'-phosphoribosyl)acetamidine. ATP + 5'-Phosphoribosyl-N-formylglycinamide + L-Glutamine + H2O <=> ADP + Orthophosphate + 2-(Formamido)-N1-(5'-phosphoribosyl)acetamidine + L-Glutamate (R04463, EC 6.3.5.3). Catalysed by phosphoribosylformylglycinamidine synthase: purL (I6H43_19615).
- 2-(Formamido)-N1-(5'-phosphoribosyl)acetamidine <=> Aminoimidazole ribotide. ATP + 2-(Formamido)-N1-(5'-phosphoribosyl)acetamidine <=> ADP + Orthophosphate + Aminoimidazole ribotide (R04208, EC 6.3.3.1). Catalysed by phosphoribosylformylglycinamidine cyclo-ligase: purM (I6H43_02975).
- Aminoimidazole ribotide <=> 5-Carboxyamino-1-(5-phospho-D-ribosyl)imidazole. ATP + Aminoimidazole ribotide + HCO3- <=> ADP + Orthophosphate + 5-Carboxyamino-1-(5-phospho-D-ribosyl)imidazole (R07404, EC 6.3.4.18). Catalysed by 5-(carboxyamino)imidazole ribonucleotide synthase: I6H43_10950.
- 5-Carboxyamino-1-(5-phospho-D-ribosyl)imidazole <=> 1-(5-Phospho-D-ribosyl)-5-amino-4-imidazolecarboxylate (R07405, EC 5.4.99.18). Catalysed by 5-(carboxyamino)imidazole ribonucleotide mutase: purE (I6H43_09735), purE (I6H43_10955).
- 1-(5-Phospho-D-ribosyl)-5-amino-4-imidazolecarboxylate <=> 1-(5'-Phosphoribosyl)-5-amino-4-(N-succinocarboxamide)-imidazole. ATP + 1-(5-Phospho-D-ribosyl)-5-amino-4-imidazolecarboxylate + L-Aspartate <=> ADP + Orthophosphate + 1-(5'-Phosphoribosyl)-5-amino-4-(N-succinocarboxamide)-imidazole (R04591, EC 6.3.2.6). Catalysed by phosphoribosylaminoimidazole-succinocarboxamide synthase: I6H43_06865.
- 1-(5'-Phosphoribosyl)-5-amino-4-(N-succinocarboxamide)-imidazole <=> 1-(5'-Phosphoribosyl)-5-amino-4-imidazolecarboxamide. 1-(5'-Phosphoribosyl)-5-amino-4-(N-succinocarboxamide)-imidazole <=> Fumarate + 1-(5'-Phosphoribosyl)-5-amino-4-imidazolecarboxamide (R04559, EC 4.3.2.2). Catalysed by adenylosuccinate lyase: purB (I6H43_17115).
- 1-(5'-Phosphoribosyl)-5-amino-4-imidazolecarboxamide <=> 1-(5'-Phosphoribosyl)-5-formamido-4-imidazolecarboxamide. 10-Formyltetrahydrofolate + 1-(5'-Phosphoribosyl)-5-amino-4-imidazolecarboxamide <=> Tetrahydrofolate + 1-(5'-Phosphoribosyl)-5-formamido-4-imidazolecarboxamide (R04560, EC 2.1.2.3). Catalysed by phosphoribosylaminoimidazolecarboxamide formyltransferase / IMP cyclohydrolase: purH.
- 5'-Phosphoribosylglycinamide <=> 5'-Phosphoribosyl-N-formylglycinamide. Formate + ATP + 5'-Phosphoribosylglycinamide <=> ADP + Orthophosphate + 5'-Phosphoribosyl-N-formylglycinamide (R06974, EC 6.3.1.21). Catalysed by phosphoribosylglycinamide formyltransferase 2: purT (I6H43_00815).
- (2S,3S)-3-Hydroxy-2-methylbutanoyl-CoA <=> 2-Methylacetoacetyl-CoA. (2S,3S)-3-Hydroxy-2-methylbutanoyl-CoA + NAD+ <=> 2-Methylacetoacetyl-CoA + NADH + H+ (R04203, EC 1.1.1.35). Catalysed by 3-hydroxyacyl-CoA dehydrogenase / enoyl-CoA hydratase / 3-hydroxybutyryl-CoA epimerase: fadJ; 3-hydroxyacyl-CoA dehydrogenase / enoyl-CoA hydratase / 3-hydroxybutyryl-CoA epimerase / enoyl-CoA isomerase: fadB.
- (2S,3S)-3-Hydroxy-2-methylbutanoyl-CoA <=> 2-Methylbut-2-enoyl-CoA. (2S,3S)-3-Hydroxy-2-methylbutanoyl-CoA <=> 2-Methylbut-2-enoyl-CoA + H2O (R04204, EC 4.2.1.17). Catalysed by 3-hydroxyacyl-CoA dehydrogenase / enoyl-CoA hydratase / 3-hydroxybutyryl-CoA epimerase: fadJ; 3-hydroxyacyl-CoA dehydrogenase / enoyl-CoA hydratase / 3-hydroxybutyryl-CoA epimerase / enoyl-CoA isomerase: fadB.
- 2-Octaprenyl-6-methoxy-1,4-benzoquinone <=> 2-Octaprenyl-3-methyl-6-methoxy-1,4-benzoquinone. 2-Octaprenyl-6-methoxy-1,4-benzoquinone + S-Adenosyl-L-methionine <=> 2-Octaprenyl-3-methyl-6-methoxy-1,4-benzoquinone + S-Adenosyl-L-homocysteine (R04990). Catalysed by demethylmenaquinone methyltransferase / 2-methoxy-6-polyprenyl-1,4-benzoquinol methylase: ubiE.
- 2-Octaprenyl-3-methyl-5-hydroxy-6-methoxy-1,4-benzoquinone <=> Ubiquinone-8. 2-Octaprenyl-3-methyl-5-hydroxy-6-methoxy-1,4-benzoquinone + S-Adenosyl-L-methionine <=> Ubiquinone-8 + S-Adenosyl-L-homocysteine (R05614, EC 2.1.1.64). Catalysed by 2-polyprenyl-6-hydroxyphenyl methylase / 3-demethylubiquinone-9 3-methyltransferase: ubiG.
- UDP-glucose <=> D-Glucose 1-phosphate. UTP + D-Glucose 1-phosphate <=> Diphosphate + UDP-glucose (R00289, EC 2.7.7.9). Catalysed by UTP--glucose-1-phosphate uridylyltransferase: galU (I6H43_06915).
- D-Fructose <=> D-Fructose 6-phosphate. ATP + D-Fructose <=> ADP + D-Fructose 6-phosphate (R00760, EC 2.7.1.4). Catalysed by fructokinase: I6H43_14825.
- Sucrose <=> D-Fructose. Sucrose + H2O <=> D-Fructose + D-Glucose (R00801, EC 3.2.1.20). Catalysed by alpha-glucosidase: malZ (I6H43_11335).
- (S)-3-Methyl-2-oxopentanoic acid + Enzyme N6-(lipoyl)lysine <=> [Dihydrolipoyllysine-residue (2-methylpropanoyl)transferase] S-(2-methylbutanoyl)dihydrolipoyllysine + CO2 (R04225, EC 1.2.4.4). Catalysed by 2-oxoisovalerate dehydrogenase E1 component subunit alpha: pdhA (I6H43_03205); 2-oxoisovalerate dehydrogenase E1 component subunit beta: I6H43_03200.
- Enzyme N6-(dihydrolipoyl)lysine + NAD+ <=> Enzyme N6-(lipoyl)lysine + NADH + H+ (R07618, EC 1.8.1.4). Catalysed by dihydrolipoyl dehydrogenase: lpdA.
- Sinigrin-6-phosphate + H2O <=> Allyl isothiocyanate + Sulfate + D-Glucose 6-phosphate (R13792, EC 3.2.1.86). Catalysed by 6-phospho-beta-glucosidase: I6H43_01480.

Other genes on the map:
- glpE (I6H43_10315): thiosulfate sulfurtransferase GlpE [K02439; EC 2.8.1.1]
- plsX (I6H43_00035): phosphate acyltransferase PlsX [K03621; EC 2.3.1.274]

Modules complete in this genome:
- Valine/isoleucine biosynthesis, pyruvate => valine / 2-oxobutanoate => isoleucine (M00019)
- Cysteine biosynthesis, serine => cysteine (M00021)
- Shikimate pathway, phosphoenolpyruvate + erythrose-4P => chorismate (M00022)
- Tryptophan biosynthesis, chorismate => tryptophan (M00023)
- Phenylalanine biosynthesis, chorismate => phenylpyruvate => phenylalanine (M00024)
- Riboflavin biosynthesis, plants and bacteria, GTP => riboflavin/FMN/FAD (M00125)
- Histidine biosynthesis, PRPP => histidine (M00026)
- Glyoxylate cycle (M00012)
- Menaquinone biosynthesis, chorismate (+ polyprenyl-PP) => menaquinol (M00116)
- Ubiquinone biosynthesis, prokaryotes, chorismate (+ polyprenyl-PP) => ubiquinol (M00117)
- Threonine biosynthesis, aspartate => homoserine => threonine (M00018)
- Heme biosynthesis, plants and bacteria, glutamate => heme (M00121)
- Leucine biosynthesis, 2-oxoisovalerate => 2-oxoisocaproate (M00432)
- Siroheme biosynthesis, glutamyl-tRNA => siroheme (M00846)
